Oxidative Phosphorylation in an organism or community that the file does not name
Subsystem of bin_41 (hariszaf/microbetag), a genome-scale metabolic model of an organism or community that the file does not name. It holds 37 reactions and 33 genes.
The model file names no subsystems; reactions are grouped by the subsystem or pathway that their identifiers have in BiGG, VMH, KEGG or MetaCyc, so a group may be only a fragment of its pathway.

reaction | equation | compartment | EC | gene rule | PMID
ATP synthase (four protons for one ATP) (periplasm) | ADP [cytosol] + 4 H+ [periplasm] + Phosphate [cytosol] ⇌ ATP [cytosol] + H2O [cytosol] + 3 H+ [cytosol] | several | 3.6.3.14 | bin_41_peg_2166 and bin_41_peg_2167 | -
Calcium transport via ABC system | ATP [cytosol] + Calcium [extracellular space] + H2O [cytosol] → ADP [cytosol] + Calcium [cytosol] + H+ [cytosol] + Phosphate [cytosol] | several | 3.6.3.8 | bin_41_peg_1393 | -
CYO1b | 2 Ferrocytochrome c C42H53FeN8O6S2 + 0.5 O2 → 2 Ferricytochrome c C42H52FeN8O6S2 + H2O | cytosol | - | bin_41_peg_1037 and bin_41_peg_1038 | -
Cytochrome oxidase bd (ubiquinol-8: 2 protons) | 2 H+ [cytosol] + 0.5 O2 [cytosol] + Ubiquinol-8 [cytosol] → H2O [cytosol] + 2 H+ [extracellular space] + Ubiquinone-8 [cytosol] | several | - | bin_41_peg_2625 | -
Cytochrome oxidase bo3 (ubiquinol-8: 4 protons) (periplasm) | 4 H+ [cytosol] + 0.5 O2 [cytosol] + Ubiquinol-8 [cytosol] → H2O [cytosol] + 4 H+ [periplasm] + Ubiquinone-8 [cytosol] | several | - | bin_41_peg_1037 | -
Cytochrome c oxidase aa3  2 protons1 electron    periplasm | 2 Ferrocytochrome c C42H53FeN8O6S2 [cytosol] + 2 H+ [cytosol] + 0.5 O2 [cytosol] → 2 Ferricytochrome c C42H52FeN8O6S2 [cytosol] + H2O [cytosol] + 2 H+ [periplasm] | several | - | bin_41_peg_1037 | -
Cytochrome c oxidase bb3  05 protons1 electron    periplasm | 2 Ferrocytochrome c C42H53FeN8O6S2 [cytosol] + H+ [cytosol] + 0.5 O2 [cytosol] → 2 Ferricytochrome c C42H52FeN8O6S2 [cytosol] + H2O [cytosol] + H+ [periplasm] | several | - | bin_41_peg_5864 | -
Formate dehydrogenase (quinone-8) (periplasm) | Formate [periplasm] + 2 H+ [cytosol] + Ubiquinone-8 [cytosol] → CO2 [periplasm] + H+ [periplasm] + Ubiquinol-8 [cytosol] | several | - | bin_41_peg_7812 | -
Formate dehydrogenase (quinone-8) (periplasm) | Formate [periplasm] + 2 H+ [cytosol] + Ubiquinone-8 [cytosol] → CO2 [cytosol] + H+ [periplasm] + Ubiquinol-8 [cytosol] | several | 1.2.2.1 | bin_41_peg_7812 | -
Hydrogenase (ubiquinone-8: 2 protons) (periplasm) | Hydrogen [cytosol] + 2 H+ [cytosol] + Ubiquinone-8 [cytosol] → 2 H+ [periplasm] + Ubiquinol-8 [cytosol] | several | - | bin_41_peg_7978 | -
D-lactate dehydrogenase | D-Lactate + Ubiquinone-8 → Pyruvate + Ubiquinol-8 | cytosol | - | bin_41_peg_1013 | -
L-Lactate dehydrogenase (ubiquinone) | L-Lactate + Ubiquinone-8 → Pyruvate + Ubiquinol-8 | cytosol | 1.1.2.3 | bin_41_peg_1968 or bin_41_peg_2735 | -
NADH dehydrogenase (ubiquinone-8 & 3 protons) (periplasm) | 4 H+ [cytosol] + NADH [cytosol] + Ubiquinone-8 [cytosol] → 3 H+ [periplasm] + NAD+ [cytosol] + Ubiquinol-8 [cytosol] | several | 1.6.5.3 | (bin_41_peg_2348 and bin_41_peg_6948) or (bin_41_peg_2348 and bin_41_peg_7183) | -
NADH dehydrogenase (ubiquinone-8 ) | H+ + NADH + Ubiquinone-8 → NAD+ + Ubiquinol-8 | cytosol | - | bin_41_peg_2348 or bin_41_peg_5359 | -
NADPH Quinone Reductase (Ubiquinone-8) | H+ + NADPH + Ubiquinone-8 → NADP+ + Ubiquinol-8 | cytosol | - | bin_41_peg_493 | -
NAD transhydrogenase | NAD+ + NADPH → NADH + NADP+ | cytosol | 1.6.1.1, 1.6.1.2, 1.6.1.3 | bin_41_peg_1397 or (bin_41_peg_1395 and bin_41_peg_1397) | -
Polyphosphate kinase | ATP + Phosphate → ADP + Diphosphate | cytosol | - | bin_41_peg_1522 or bin_41_peg_1757 | -
Polyphosphate kinase | ATP + Diphosphate → ADP + Inorganic triphosphate | cytosol | - | bin_41_peg_1522 or bin_41_peg_1757 | -
Tetrathionate Dehydrogenase ubiquinone 8  periplasm | Ubiquinol-8 [cytosol] + Tetrathionate [periplasm] → 2 H+ [periplasm] + Ubiquinone-8 [cytosol] + 2 Thiosulfate [periplasm] | several | - | bin_41_peg_6547 | -
Thiosulfate Dehydrogenase menaquinone 8  periplasm | 2 H+ [periplasm] + Menaquinol 8 [cytosol] + Thiosulfate [periplasm] → Hydrogen sulfide [periplasm] + 2 H+ [cytosol] + Menaquinone 8 [cytosol] + Sulfite [periplasm] | several | - | bin_41_peg_6545 | -
Formate Dehydrogenase (menaquinone-8) (periplasm) | Formate [periplasm] + 2 H+ [cytosol] + Menaquinone 8 [cytosol] → CO2 [periplasm] + H+ [periplasm] + Menaquinol 8 [cytosol] | several | - | bin_41_peg_7812 | -
Cytochrome oxidase bd (menaquinol-8: 2 protons) (periplasm) | 2 H+ [cytosol] + Menaquinol 8 [cytosol] + 0.5 O2 [cytosol] → H2O [cytosol] + 2 H+ [periplasm] + Menaquinone 8 [cytosol] | several | - | bin_41_peg_2622 and bin_41_peg_2623 | -
Formate Dehydrogenase (menaquinone-8) (periplasm) | Formate [periplasm] + 2 H+ [cytosol] + Menaquinone 8 [cytosol] → CO2 [cytosol] + H+ [periplasm] + Menaquinol 8 [cytosol] | several | 1.2.2.1 | bin_41_peg_7812 | -
Quinol monooxygenase (menaquinol 8) | Menaquinol 8 + 2 O2 → 2 H+ + Menaquinone 8 + 2 Superoxide anion | cytosol | - | - | -
L-Lactate dehydrogenase (menaquinone) | L-Lactate + Menaquinone 8 → Menaquinol 8 + Pyruvate | cytosol | 1.1.2.3 | bin_41_peg_1968 or bin_41_peg_2735 | -
Tetrathionate Dehydrogenase menaquinone 8  periplasm | Menaquinol 8 [cytosol] + Tetrathionate [periplasm] → 2 H+ [periplasm] + Menaquinone 8 [cytosol] + 2 Thiosulfate [periplasm] | several | - | bin_41_peg_6547 | -
NADH dehydrogenase (menaquinone-8 & 0 protons) | H+ + Menaquinone 8 + NADH → Menaquinol 8 + NAD+ | cytosol | - | bin_41_peg_2348 or (bin_41_peg_2348 and bin_41_peg_6948 and bin_41_peg_6952 and bin_41_peg_757 and bin_41_peg_759 and bin_41_peg_761) | -
NADH dehydrogenase (menaquinone-8 & 3 protons) (periplasm) | 4 H+ [cytosol] + Menaquinone 8 [cytosol] + NADH [cytosol] → 3 H+ [periplasm] + Menaquinol 8 [cytosol] + NAD+ [cytosol] | several | 1.6.5.3 | bin_41_peg_2348 and bin_41_peg_6948 | -
NADPH Quinone Reductase (Menaquinone-8) | H+ + Menaquinone 8 + NADPH → Menaquinol 8 + NADP+ | cytosol | - | bin_41_peg_6954 and bin_41_peg_6971 | -
Thiosulfate Dehydrogenase Demethylmenaquinol 8  periplasm | 2-Demethylmenaquinol 8 [cytosol] + 2 H+ [periplasm] + Thiosulfate [periplasm] → 2-Demethylmenaquinone 8 [cytosol] + Hydrogen sulfide [periplasm] + 2 H+ [cytosol] + Sulfite [periplasm] | several | - | bin_41_peg_6545 | -
NADH dehydrogenase (demethylmenaquinone-8 & 3 protons) (periplasm) | 2-Demethylmenaquinone 8 [cytosol] + 4 H+ [cytosol] + NADH [cytosol] → 2-Demethylmenaquinol 8 [cytosol] + 3 H+ [periplasm] + NAD+ [cytosol] | several | 1.6.5.3 | bin_41_peg_2348 and bin_41_peg_6948 | -
Tetrathionate Dehydrogenase Demethylmenaquinol 8 periplasm | 2-Demethylmenaquinol 8 [cytosol] + Tetrathionate [periplasm] → 2-Demethylmenaquinone 8 [cytosol] + 2 H+ [periplasm] + 2 Thiosulfate [periplasm] | several | - | bin_41_peg_6547 | -
NADH dehydrogenase (demethylmenaquinone-8 & 0 protons) | 2-Demethylmenaquinone 8 + H+ + NADH → 2-Demethylmenaquinol 8 + NAD+ | cytosol | - | bin_41_peg_2348 or (bin_41_peg_2348 and bin_41_peg_6948 and bin_41_peg_6952 and bin_41_peg_757 and bin_41_peg_759 and bin_41_peg_761) | -
Thiosulfate Dehydrogenase ubiquinone 8  periplasm | 2 H+ [periplasm] + Ubiquinol-8 [cytosol] + Thiosulfate [periplasm] → Hydrogen sulfide [periplasm] + 2 H+ [cytosol] + Ubiquinone-8 [cytosol] + Sulfite [periplasm] | several | - | bin_41_peg_6545 | -
NAD(P) transhydrogenase (periplasm) | 2 H+ [periplasm] + NADH [cytosol] + NADP+ [cytosol] → 2 H+ [cytosol] + NAD+ [cytosol] + NADPH [cytosol] | several | 1.6.1.1 | bin_41_peg_1397 or (bin_41_peg_1395 and bin_41_peg_1397) | -
Thioredoxin reductase (NADPH) | H+ + NADPH + Oxidized thioredoxin → NADP+ + Reduced thioredoxin | cytosol | 1.6.4.5, 1.8.1.9 | bin_41_peg_6916 or bin_41_peg_803 | -
Trithionate Reductase | Ubiquinol-8 [cytosol] + Trithionate [extracellular space] → 4 H+ [cytosol] + Ubiquinone-8 [cytosol] + Sulfite [extracellular space] + Thiosulfate [extracellular space] | several | - | bin_41_peg_6547 | -

Genes: bin_41_peg_2166, bin_41_peg_2167, bin_41_peg_1393, bin_41_peg_1037, bin_41_peg_1038, bin_41_peg_2625, bin_41_peg_2622, bin_41_peg_2623, bin_41_peg_5864, bin_41_peg_7812, bin_41_peg_7978, bin_41_peg_1013, bin_41_peg_1968, bin_41_peg_2735, bin_41_peg_2348, bin_41_peg_6948, bin_41_peg_6952, bin_41_peg_757, bin_41_peg_759, bin_41_peg_761, bin_41_peg_7183, bin_41_peg_5359, bin_41_peg_493, bin_41_peg_6954, bin_41_peg_6971, bin_41_peg_1397, bin_41_peg_1395, bin_41_peg_1522, bin_41_peg_1757, bin_41_peg_6547, bin_41_peg_6916, bin_41_peg_803, bin_41_peg_6545